Cardiolipin Biosynthesis CL(i-13:0/14:0/14:0/i-14:0) (PW316078)

Organism: Mus musculus
Category: Metabolic
Propagated by homology from PW233024

Description
Cardiolipin (CL) is an important component of the inner mitochondrial membrane where it constitutes about 20% of the total lipid composition. It is essential for the optimal function of numerous enzymes that are involved in mitochondrial energy metabolism (Wikipedia). Cardiolipin biosynthesis occurs mainly in the mitochondria, but there also exists an alternative synthesis route for CDP-diacylglycerol that takes place in the endoplasmic reticulum. This second route may supplement this pathway. All membrane-localized enzymes are coloured dark green in the image. First, dihydroxyacetone phosphate (or glycerone phosphate) from glycolysis is used by the cytosolic enzyme glycerol-3-phosphate dehydrogenase [NAD(+)] to synthesize sn-glycerol 3-phosphate. Second, the mitochondrial outer membrane enzyme glycerol-3-phosphate acyltransferase esterifies an acyl-group to the sn-1 position of sn-glycerol 3-phosphate to form 1-acyl-sn-glycerol 3-phosphate (lysophosphatidic acid or LPA). Third, the enzyme 1-acyl-sn-glycerol-3-phosphate acyltransferase converts LPA into phosphatidic acid (PA or 1,2-diacyl-sn-glycerol 3-phosphate) by esterifying an acyl-group to the sn-2 position of the glycerol backbone. PA is then transferred to the inner mitochondrial membrane to continue cardiolipin synthesis. Fourth, magnesium-dependent phosphatidate cytidylyltransferase catalyzes the conversion of PA into CDP-diacylglycerol. Fifth, CDP-diacylglycerol--glycerol-3-phosphate 3-phosphatidyltransferase synthesizes phosphatidylglycerophosphate (PGP). Sixth, phosphatidylglycerophosphatase and protein-tyrosine phosphatase dephosphorylates PGP to form phosphatidylglycerol (PG). Last, cardiolipin synthase catalyzes the synthesis of cardiolipin by transferring a phosphatidyl group from a second CDP-diacylglycerol to PG. It requires a divalent metal cation cofactor.

Reactions among these elements
1. Dihydroxyacetone phosphate + NADH => Glycerol 3-phosphate + NAD; catalyst: Glycerol-3-phosphate dehydrogenase [NAD(+)], cytoplasmic (Gpd1)
2. Isotridecanoyl-CoA + Glycerol 3-phosphate => Coenzyme A + LysoPA(i-13:0/0:0); catalyst: Glycerol-3-phosphate acyltransferase

Proteins
Glycerol-3-phosphate dehydrogenase [NAD(+)], cytoplasmic (Gpd1, P13707); Glycerol-3-phosphate dehydrogenase [NAD(+)], cytoplasmic (Gpd1, Q5DTS5); 1-Acyl-sn-glycerol-3-phosphate acyltransferase epsilon (Agpat5, Q9D1E8); 1-acyl-sn-glycerol-3-phosphate acyltransferase epsilon (Agpat5, Q8CGN6); Phosphatidate cytidylyltransferase 2 (Cds2, Q99L43); Phosphatidate cytidylyltransferase 2 (Cds2, Q6NSU1); CDP-diacylglycerol--glycerol-3-phosphate 3-phosphatidyltransferase, mitochondrial (Pgs1, Q8BHF7); CDP-diacylglycerol--glycerol-3-phosphate 3-phosphatidyltransferase, mitochondrial (Pgs1, Q8R4R7); Phosphatidylglycerophosphatase and protein-tyrosine phosphatase 1 (Ptpmt1, Q66GT5); Phosphatidylglycerophosphatase and protein-tyrosine phosphatase 1 (Ptpmt1, Q9D622); Glycerol-3-phosphate acyltransferase; Cardiolipin synthase

Genes in the diagram
Gpam, Crls1

Metabolites
Coenzyme A; Cytidine monophosphate; Cytidine triphosphate; Dihydroxyacetone phosphate; Glycerol 3-phosphate; Hydrogen Ion; Isotridecanoyl-CoA; LysoPA(i-13:0/0:0); NAD; NADH; PG(16:0/16:0); Phosphate; Pyrophosphate; Tetradecanoyl-CoA ; Water